Prokaryote_Universal (emmamglass/reconstructor): sulfoquinovose degradation II
Organism: an organism or community that the file does not name
5 reactions.
The model file names no subsystems; reactions are grouped by the subsystem or pathway that their identifiers have in BiGG, VMH, KEGG or MetaCyc, so a group may be only a fragment of its pathway.

1. rxn45299_c, EC 1.1.1.390
   NAD + 6-deoxy-6-sulfo-D-glucopyranose <-> NADH + H+ + 6-deoxy-6-sulfo-D-glucono-1,5-lactone  (cytosol)

2. rxn41692_c, EC 3.1.1.99
   H2O + 6-deoxy-6-sulfo-D-glucono-1,5-lactone <-> H+ + 6-deoxy-6-sulfo-D-gluconate  (cytosol)

3. rxn43870_c, EC 4.2.1.162
   6-deoxy-6-sulfo-D-gluconate -> H2O + 2-dehydro-3,6-dideoxy-6-sulfo-D-gluconate  (cytosol)

4. rxn40610_c, EC 4.1.2.58
   2-dehydro-3,6-dideoxy-6-sulfo-D-gluconate <-> Pyruvate + (2S)-2-hydroxy-3-oxopropane 1-sulfonate  (cytosol)

5. rxn41653_c, EC 1.2.1.97
   H2O + NAD(P)+ + (2S)-2-hydroxy-3-oxopropane 1-sulfonate <-> 2 H+ + (S)-3-Sulfolactate + NADH-P-OR-NOP  (cytosol)